One subsystem of KBase model GCF_000250655.1, a genome-scale metabolic model of Paenibacillus mucilaginosus 3016: 12 reactions and 12 genes.
The model file names no subsystems; reactions are grouped by the subsystem or pathway that their identifiers have in BiGG, VMH, KEGG or MetaCyc, so a group may be only a fragment of its pathway.

1. L-Tyrosine:2-oxoglutarate aminotransferase, EC 2.6.1.1, 2.6.1.5, 2.6.1.57
   2-Oxoglutarate + L-Tyrosine <-> L-Glutamate + p-hydroxyphenylpyruvate  (cytosol)
   Genes: (PM3016_RS03895 and PM3016_RS31455 and PM3016_RS21870 and PM3016_RS31315 and PM3016_RS30175 and PM3016_RS21180 and PM3016_RS19660 and PM3016_RS20990 and PM3016_RS31395) or (PM3016_RS33900 and PM3016_RS15100)

2. Chorismate hydroxymutase, EC 5.4.4.2, 5.4.99.6
   Chorismate -> Isochorismate  (cytosol)

3. S-adenosyl-L-methionine:3-(all-trans-octaprenyl)benzene-1,2-diol 2-O-methyltransferase, EC 2.1.1.222
   S-Adenosyl-L-methionine + 2-Octaprenyl-6-hydroxyphenol -> S-Adenosyl-homocysteine + H+ + 2-Octaprenyl-6-methoxyphenol  (cytosol)

4. chorismate pyruvate-lyase (4-hydroxybenzoate-forming), EC 4.1.3.40
   Chorismate -> Pyruvate + 4-Hydroxybenzoate  (cytosol)

5. all-trans-octaprenyl-diphosphate:4-hydroxybenzoate 3-octaprenyltransferase, EC 2.5.1.-, 2.5.1.39
   4-Hydroxybenzoate + Farnesylfarnesylgeraniol -> PPi + H+ + 3-Octaprenyl-4-hydroxybenzoate  (cytosol)

6. 3-octaprenyl-4-hydroxybenzoate carboxy-lyase, EC 4.1.1.-
   H+ + 3-Octaprenyl-4-hydroxybenzoate -> CO2 + 2-Octaprenylphenol  (cytosol)

7. (1R,6R)-6-hydroxy-2-succinylcyclohexa-2,4-diene-1-carboxylate hydrolyase (2-succinylbenzoate-forming), EC 4.2.1.113
   SHCHC -> H2O + Succinylbenzoate  (cytosol)

8. O-Succinylbenzoate:CoA ligase (AMP-forming), EC 6.2.1.26
   ATP + CoA + Succinylbenzoate -> PPi + AMP + H+ + Succinylbenzoyl-CoA  (cytosol)

9. O-Succinylbenzoyl-CoA 1,4-dihydroxy-2-naphthoate-lyase, EC 4.1.3.36
   Succinylbenzoyl-CoA -> CoA + 1-4-Dihydroxy-2-naphthoate  (cytosol)

10. rxn03397_c0, EC 2.1.1.201
   S-Adenosyl-L-methionine + 2-Octaprenyl-6-methoxy-1,4-benzoquinone -> S-Adenosyl-homocysteine + H+ + 2-Octaprenyl-3-methyl-6-methoxy-1,4-benzoquinone  (cytosol)

11. 2-Octaprenyl-3-methyl-6-methoxy-1,4-benzoquinone ,NADPH2:oxygen oxidoreductase, EC 1.14.13.-
   NADPH + O2 + H+ + 2-Octaprenyl-3-methyl-6-methoxy-1,4-benzoquinone -> H2O + NADP + 2-Octaprenyl-3-methyl-5-hydroxy-6-methoxy-1,4-benzoquinone  (cytosol)
   Genes: PM3016_RS32070

12. 3-demethylubiquinone-9 3-o-methyltransferase, EC 2.1.1.64
   S-Adenosyl-L-methionine + 2-Octaprenyl-3-methyl-5-hydroxy-6-methoxy-1,4-benzoquinone -> S-Adenosyl-homocysteine + H+ + Ubiquinone-8  (cytosol)

Genes: PM3016_RS03895, PM3016_RS31455, PM3016_RS21870, PM3016_RS31315, PM3016_RS30175, PM3016_RS21180, PM3016_RS19660, PM3016_RS20990, PM3016_RS31395, PM3016_RS33900, PM3016_RS15100, PM3016_RS32070

Subsystem: Ubiquinone and other terpenoid-quinone biosynthesis